iSDY_1059 (pascalaldo/bigg_models_data): Transport Inner Membrane
Organism: an organism or community that the file does not name
7 reactions and 3 genes.

1. Tartrate facilitated transport periplasm
   L-tartrate [periplasm] ⇌ L-tartrate [cytosol]

2. Aminoimidazole riboside facilitated transport periplasm
   Aminoimidazole-riboside [periplasm] ⇌ Aminoimidazole-riboside [cytosol]

3. L cystine uptake via ABC system periplasm, EC 3.6.3.21
   L-Cystine [periplasm] + H2O [cytosol] + ATP [cytosol] → L-Cystine [cytosol] + Phosphate [cytosol] + H+ [cytosol] + ADP [cytosol]

4. Salmochelin S4 transport via ABC system periplasm
   H2O [cytosol] + ATP [cytosol] + Salmochelin-S4 [cytosol] → Phosphate [cytosol] + H+ [cytosol] + ADP [cytosol] + Salmochelin-S4 [periplasm]
   Genes: SDY_1025

5. Oxaloacetate transport via proton symport 2 H  periplasm
   Oxaloacetate [periplasm] + 2 H+ [periplasm] → 2 H+ [cytosol] + Oxaloacetate [cytosol]
   Genes: SDY_4548

6. enterochelin transport2 via ABC system periplasm
   Enterochelin [cytosol] + H2O [cytosol] + ATP [cytosol] → H+ [cytosol] + Phosphate [cytosol] + ADP [cytosol] + Enterochelin [periplasm]
   Genes: SDY_1025

7. 4 hydroxyphenylacetate transport in via proton symport periplasm
   4-Hydroxyphenylacetate [periplasm] + H+ [periplasm] → H+ [cytosol] + 4-Hydroxyphenylacetate [cytosol]
   Genes: garP